Cardiolipin Biosynthesis CL(8:0/i-12:0/i-18:0/i-22:0) (SMP0430022)

Organism: Mus musculus
Category: Metabolite Pathway / Metabolic

Description
Cardiolipin (CL) is an important component of the inner mitochondrial membrane where it constitutes about 20% of the total lipid composition. It is essential for the optimal function of numerous enzymes that are involved in mitochondrial energy metabolism (Wikipedia). Cardiolipin biosynthesis occurs mainly in the mitochondria, but there also exists an alternative synthesis route for CDP-diacylglycerol that takes place in the endoplasmic reticulum. This second route may supplement this pathway. All membrane-localized enzymes are coloured dark green in the image. First, dihydroxyacetone phosphate (or glycerone phosphate) from glycolysis is used by the cytosolic enzyme glycerol-3-phosphate dehydrogenase [NAD(+)] to synthesize sn-glycerol 3-phosphate. Second, the mitochondrial outer membrane enzyme glycerol-3-phosphate acyltransferase esterifies an acyl-group to the sn-1 position of sn-glycerol 3-phosphate to form 1-acyl-sn-glycerol 3-phosphate (lysophosphatidic acid or LPA). Third, the enzyme 1-acyl-sn-glycerol-3-phosphate acyltransferase converts LPA into phosphatidic acid (PA or 1,2-diacyl-sn-glycerol 3-phosphate) by esterifying an acyl-group to the sn-2 position of the glycerol backbone. PA is then transferred to the inner mitochondrial membrane to continue cardiolipin synthesis. Fourth, magnesium-dependent phosphatidate cytidylyltransferase catalyzes the conversion of PA into CDP-diacylglycerol. Fifth, CDP-diacylglycerol--glycerol-3-phosphate 3-phosphatidyltransferase synthesizes phosphatidylglycerophosphate (PGP). Sixth, phosphatidylglycerophosphatase and protein-tyrosine phosphatase dephosphorylates PGP to form phosphatidylglycerol (PG). Last, cardiolipin synthase catalyzes the synthesis of cardiolipin by transferring a phosphatidyl group from a second CDP-diacylglycerol to PG. It requires a divalent metal cation cofactor.

References
PMID 3027100, PMID 3755721, PMID 3015943, PMID 1721057, PMID 16682971, PMID 16141072